One subsystem of Acidaminococcus intestini RyC MR95 (petemeng/metagenomics-best-practices), a genome-scale metabolic model of Acidaminococcus intestini: 136 reactions.
The model file names no subsystems; reactions are grouped by the subsystem or pathway that their identifiers have in BiGG, VMH, KEGG or MetaCyc, so a group may be only a fragment of its pathway.

reaction | equation | compartment | EC | gene rule | PMID
4-Aminobenzoate diffusion extracellular to periplasm | 4-Aminobenzoate [extracellular space] ⇌ 4-Aminobenzoate [periplasm] | several | - | - | -
4-aminobenzoic acid transport via proton symport, periplasmatic | 4-Aminobenzoate [periplasm] + H+ [periplasm] → 4-Aminobenzoate [cytosol] + H+ [cytosol] | several | - | - | -
4-Amino-5-hydroxymethyl-2-methylpyrimidine diffusion extracellular to periplasm | 4-Amino-5-hydroxymethyl-2-methylpyrimidine [extracellular space] ⇌ 4-Amino-5-hydroxymethyl-2-methylpyrimidine [periplasm] | several | - | - | -
Hydroxymethylpyrimidine transport via proton symporter, periplasmatic | 4-Amino-5-hydroxymethyl-2-methylpyrimidine [periplasm] + H+ [periplasm] → 4-Amino-5-hydroxymethyl-2-methylpyrimidine [cytosol] + H+ [cytosol] | several | - | - | -
7-Aminoclonazepam diffusion extracellular to periplasm | 7-Aminoclonazepam [extracellular space] ⇌ 7-Aminoclonazepam [periplasm] | several | - | - | -
7-Aminoclonazepam transport, reversible, hypothetical reaction, periplasmatic | 7-Aminoclonazepam [periplasm] ⇌ 7-Aminoclonazepam [cytosol] | several | - | - | -
N-acetyl-D-glucosamine diffusion extracellular to periplasm | N-acetyl-D-glucosamine [extracellular space] ⇌ N-acetyl-D-glucosamine [periplasm] | several | - | - | -
acetate transporter, periplasmatic | Acetate [periplasm] ⇌ Acetate [cytosol] | several | - | - | -
adenine transport in via proton symport, periplasmatic | Adenine [periplasm] + H+ [periplasm] → Adenine [cytosol] + H+ [cytosol] | several | - | - | -
Adenosylcobalamin diffusion extracellular to periplasm | Adenosylcobalamin [extracellular space] ⇌ Adenosylcobalamin [periplasm] | several | - | - | -
L-alanine diffusion extracellular to periplasm | L-alanine [extracellular space] ⇌ L-alanine [periplasm] | several | - | - | -
Alanine-Sodium symporter, periplasmatic | L-alanine [periplasm] + Sodium [periplasm] ⇌ L-alanine [cytosol] + Sodium [cytosol] | several | - | - | -
7-Amino Nitrozepam diffusion extracellular to periplasm | 7-Amino Nitrozepam [extracellular space] ⇌ 7-Amino Nitrozepam [periplasm] | several | - | - | -
7-Amino Nitrozepam transport, reversible, hypothetical reaction, periplasmatic | 7-Amino Nitrozepam [periplasm] ⇌ 7-Amino Nitrozepam [cytosol] | several | - | - | -
L-arginine diffusion extracellular to periplasm | L-arginine [extracellular space] ⇌ L-arginine [periplasm] | several | - | - | -
Y+Lat2 Utilized Transport, periplasmatic | L-arginine [periplasm] + Ornithine [cytosol] ⇌ L-arginine [cytosol] + Ornithine [periplasm] | several | - | - | -
Arsenobetaine diffusion extracellular to periplasm | Arsenobetaine [extracellular space] ⇌ Arsenobetaine [periplasm] | several | - | - | -
arsenobetaine transport in via ABC system, periplasmatic | Arsenobetaine [periplasm] + ATP [cytosol] + H2O [cytosol] → ADP [cytosol] + Arsenobetaine [cytosol] + H+ [cytosol] + phosphate [cytosol] | several | - | - | -
arsenobetaine transport in via proton symport, periplasmatic | Arsenobetaine [periplasm] + H+ [periplasm] ⇌ Arsenobetaine [cytosol] + H+ [cytosol] | several | - | - | -
L-asparagine diffusion extracellular to periplasm | L-asparagine [extracellular space] ⇌ L-asparagine [periplasm] | several | - | - | -
L-aspartate diffusion extracellular to periplasm | L-aspartate [extracellular space] ⇌ L-aspartate [periplasm] | several | - | - | -
Biotin transport via ABC system, periplasmatic | ATP [cytosol] + Biotin [periplasm] + H2O [cytosol] → ADP [cytosol] + Biotin [cytosol] + H+ [cytosol] + phosphate [cytosol] | several | - | - | -
Calcium transport via proton antiport, irreversible, periplasmatic | calcium(2+) [periplasm] + H+ [cytosol] → calcium(2+) [cytosol] + H+ [periplasm] | several | - | - | -
Cob(I)alamin diffusion extracellular to periplasm | Cob(I)alamin [extracellular space] ⇌ Cob(I)alamin [periplasm] | several | - | - | -
Cob(II)alamin diffusion extracellular to periplasm | Cob(II)alamin [extracellular space] ⇌ Cob(II)alamin [periplasm] | several | - | - | -
Cob(II)alamin transport via ABC system, periplasmatic | ATP [cytosol] + Cob(II)alamin [periplasm] + H2O [cytosol] → ADP [cytosol] + Cob(II)alamin [cytosol] + H+ [cytosol] + phosphate [cytosol] | several | - | - | -
cadmium transport out via ABC system, periplasmatic | ATP [cytosol] + Cadmium [cytosol] + H2O [cytosol] → ADP [cytosol] + Cadmium [periplasm] + H+ [cytosol] + phosphate [cytosol] | several | - | - | -
Cys-Gly Transport in via Proton Symport, periplasmatic | L-cysteinylglycine [periplasm] + 2 H+ [periplasm] → L-cysteinylglycine [cytosol] + 2 H+ [cytosol] | several | - | - | -
Chloramphenicol diffusion extracellular to periplasm | Chloramphenicol [extracellular space] ⇌ Chloramphenicol [periplasm] | several | - | - | -
Chloramphenicol transport, reversible, hypothetical reaction, periplasmatic | Chloramphenicol [periplasm] ⇌ Chloramphenicol [cytosol] | several | - | - | -
Cholesterol uptake (extracellular), periplasmatic | cholesterol [periplasm] → cholesterol [cytosol] | several | - | - | -
Citrate-Mg diffusion extracellular to periplasm | Citrate-Mg [extracellular space] ⇌ Citrate-Mg [periplasm] | several | - | - | -
citrate-Mg transport in via proton symport, periplasmatic | Citrate-Mg [periplasm] + H+ [periplasm] → Citrate-Mg [cytosol] + H+ [cytosol] | several | - | - | -
cobalt transport in/out via permease (no H+), periplasmatic | Co2+ [cytosol] ⇌ Co2+ [periplasm] | several | - | - | -
crotonobetaine diffusion extracellular to periplasm | crotonobetaine [extracellular space] ⇌ crotonobetaine [periplasm] | several | - | - | -
L-cysteine diffusion extracellular to periplasm | L-cysteine [extracellular space] ⇌ L-cysteine [periplasm] | several | - | - | -
L-cysteine reversible transport via proton symport, periplasmatic | L-cysteine [periplasm] + H+ [periplasm] ⇌ L-cysteine [cytosol] + H+ [cytosol] | several | - | - | -
Clonazepam diffusion extracellular to periplasm | Clonazepam [extracellular space] ⇌ Clonazepam [periplasm] | several | - | - | -
Clonazepam transport, reversible, hypothetical reaction, periplasmatic | Clonazepam [periplasm] ⇌ Clonazepam [cytosol] | several | - | - | -
Gemcitabine diffusion extracellular to periplasm | Gemcitabine [extracellular space] ⇌ Gemcitabine [periplasm] | several | - | - | -
Gemcitabine (2,2-difluorodeoxycytidine) Purine nucleoside ABC transporter, periplasmatic | ATP [cytosol] + Gemcitabine [periplasm] + H2O [cytosol] → ADP [cytosol] + Gemcitabine [cytosol] + H+ [cytosol] + phosphate [cytosol] | several | - | - | -
2,2-Difluorodeoxyuridine export, periplasmatic | 2,2-Difluorodeoxyuridine [cytosol] → 2,2-Difluorodeoxyuridine [periplasm] | several | - | - | -
2,2-Difluorodeoxyuridine diffusion extracellular to periplasm | 2,2-Difluorodeoxyuridine [extracellular space] ⇌ 2,2-Difluorodeoxyuridine [periplasm] | several | - | - | -
Folate Transport by ABCa11, periplasmatic | ATP [cytosol] + Folate [cytosol] + H2O [cytosol] → ADP [cytosol] + Folate [periplasm] + H+ [cytosol] + phosphate [cytosol] | several | - | - | -
Folate diffusion extracellular to periplasm | Folate [extracellular space] ⇌ Folate [periplasm] | several | - | - | -
formate transport via diffusion, periplasmatic | Formate [periplasm] ⇌ Formate [cytosol] | several | - | - | -
fumarate reversible transport via symport, periplasmatic | Fumarate [periplasm] + H+ [periplasm] ⇌ Fumarate [cytosol] + H+ [cytosol] | several | - | - | -
gbbtn[c] ABC transport, periplasmatic | ATP [cytosol] + gamma-butyrobetaine [periplasm] + H2O [cytosol] → ADP [cytosol] + gamma-butyrobetaine [cytosol] + H+ [cytosol] + phosphate [cytosol] | several | - | - | -
D-glucose diffusion extracellular to periplasm | D-glucose [extracellular space] ⇌ D-glucose [periplasm] | several | - | - | -
L-glutamine diffusion extracellular to periplasm | L-glutamine [extracellular space] ⇌ L-glutamine [periplasm] | several | - | - | -
L-glutamate diffusion extracellular to periplasm | L-glutamate [extracellular space] ⇌ L-glutamate [periplasm] | several | - | - | -
Na+/glutamate symport (reversible), periplasmatic | L-glutamate [periplasm] + Sodium [periplasm] ⇌ L-glutamate [cytosol] + Sodium [cytosol] | several | - | - | -
Glycine betaine transport via proton symport, reversible, periplasmatic | glycine betaine [periplasm] + H+ [periplasm] ⇌ glycine betaine [cytosol] + H+ [cytosol] | several | - | - | -
glycine reversible transport via sodium symport, periplasmatic | Glycine [periplasm] + Sodium [periplasm] ⇌ Glycine [cytosol] + Sodium [cytosol] | several | - | - | -
h2s transport (diffusion), periplasmatic | Hydrogen sulfide [periplasm] ⇌ Hydrogen sulfide [cytosol] | several | - | - | -
hydrogen transport, periplasmatic | Hydrogen [cytosol] ⇌ Hydrogen [periplasm] | several | - | - | -
hexanesulfonate diffusion extracellular to periplasm | hexanesulfonate [extracellular space] ⇌ hexanesulfonate [periplasm] | several | - | - | -
hexanesulfonate transport via ABC system, periplasmatic | ATP [cytosol] + H2O [cytosol] + hexanesulfonate [periplasm] → ADP [cytosol] + H+ [cytosol] + hexanesulfonate [cytosol] + phosphate [cytosol] | several | - | - | -
L-histidine diffusion extracellular to periplasm | L-histidine [extracellular space] ⇌ L-histidine [periplasm] | several | - | - | -
Hypoxanthine diffusion extracellular to periplasm | Hypoxanthine [extracellular space] ⇌ Hypoxanthine [periplasm] | several | - | - | -
L-isoleucine diffusion extracellular to periplasm | L-isoleucine [extracellular space] ⇌ L-isoleucine [periplasm] | several | - | - | -
Transport of L-Isoleucine  via Sodium Symport, periplasmatic | L-isoleucine [periplasm] + Sodium [periplasm] → L-isoleucine [cytosol] + Sodium [cytosol] | several | - | - | -
inosine transport in via proton symport, irreversible, periplasmatic | H+ [periplasm] + Inosine [periplasm] → H+ [cytosol] + Inosine [cytosol] | several | - | - | -
potassium transport via uniport reversible (facilitated diffusion), periplasmatic | potassium [periplasm] ⇌ potassium [cytosol] | several | - | - | -
D-lactate diffusion extracellular to periplasm | D-lactate [extracellular space] ⇌ D-lactate [periplasm] | several | - | - | -
Na+ lactate / malate H+ antiporter, periplasmatic | H+ [cytosol] + D-lactate [periplasm] + L-malate [cytosol] + Sodium [periplasm] ⇌ H+ [periplasm] + D-lactate [cytosol] + L-malate [periplasm] + Sodium [cytosol] | several | - | - | -
malate-H+/na1[c]-lactate antiporter, periplasmatic | 2 H+ [periplasm] + L-lactate [cytosol] + L-malate [periplasm] + Sodium [cytosol] ⇌ 2 H+ [cytosol] + L-lactate [periplasm] + L-malate [cytosol] + Sodium [periplasm] | several | - | - | -
L-lactate diffusion extracellular to periplasm | L-lactate [extracellular space] ⇌ L-lactate [periplasm] | several | - | - | -
na1[c]/malate symporter, periplasmatic | L-malate [periplasm] + Sodium [periplasm] ⇌ L-malate [cytosol] + Sodium [cytosol] | several | - | - | -
(S)-malate(2-) diffusion extracellular to periplasm | L-malate [extracellular space] ⇌ L-malate [periplasm] | several | - | - | -
L-leucine diffusion extracellular to periplasm | L-leucine [extracellular space] ⇌ L-leucine [periplasm] | several | - | - | -
Transport of L-Leucine via Sodium Symport, periplasmatic | L-leucine [periplasm] + Sodium [periplasm] → L-leucine [cytosol] + Sodium [cytosol] | several | - | - | -
L-lysine diffusion extracellular to periplasm | L-lysine [extracellular space] ⇌ L-lysine [periplasm] | several | - | - | -
L-lysine transport out via proton antiport reversible, periplasmatic | H+ [periplasm] + L-lysine [cytosol] ⇌ H+ [cytosol] + L-lysine [periplasm] | several | - | - | -
Maltose diffusion extracellular to periplasm | Maltose [extracellular space] ⇌ Maltose [periplasm] | several | - | - | -
L-methionine-R-sulfoxide diffusion extracellular to periplasm | L-methionine-R-sulfoxide [extracellular space] ⇌ L-methionine-R-sulfoxide [periplasm] | several | - | - | -
L-Methionine Sulfoxide diffusion extracellular to periplasm | L-Methionine Sulfoxide [extracellular space] ⇌ L-Methionine Sulfoxide [periplasm] | several | - | - | -
D-Methionine diffusion extracellular to periplasm | D-Methionine [extracellular space] ⇌ D-Methionine [periplasm] | several | - | - | -
L-methionine diffusion extracellular to periplasm | L-methionine [extracellular space] ⇌ L-methionine [periplasm] | several | - | - | -
magnesium transport via ABC system, periplasmatic | ATP [cytosol] + H2O [cytosol] + magnesium [periplasm] → ADP [cytosol] + H+ [cytosol] + magnesium [cytosol] + phosphate [cytosol] | several | - | - | -
Menaquinone Secretion/ Uptake (Menaquinone 8), periplasmatic | Menaquinone 8 [cytosol] ⇌ Menaquinone 8 [periplasm] | several | - | - | -
Menaquinone 8 diffusion extracellular to periplasm | Menaquinone 8 [extracellular space] ⇌ Menaquinone 8 [periplasm] | several | - | - | -
Mn2+ diffusion extracellular to periplasm | Mn2+ [extracellular space] ⇌ Mn2+ [periplasm] | several | - | - | -
3-(n-Morpholino)Propanesulfonic Acid diffusion extracellular to periplasm | 3-(n-Morpholino)Propanesulfonic Acid [extracellular space] ⇌ 3-(n-Morpholino)Propanesulfonic Acid [periplasm] | several | - | - | -
MOPS transport via ABC system, periplasmatic | ATP [cytosol] + H2O [cytosol] + 3-(n-Morpholino)Propanesulfonic Acid [periplasm] → ADP [cytosol] + H+ [cytosol] + 3-(n-Morpholino)Propanesulfonic Acid [cytosol] + phosphate [cytosol] | several | - | - | -
Menaquinone 7 diffusion extracellular to periplasm | Menaquinone 7 [extracellular space] ⇌ Menaquinone 7 [periplasm] | several | - | - | -
Menaquinone secretion (menaquinone 7), periplasmatic | Menaquinone 7 [periplasm] → Menaquinone 7 [cytosol] | several | - | - | -
Sodium diffusion extracellular to periplasm | Sodium [extracellular space] ⇌ Sodium [periplasm] | several | - | - | -
Nitrosochloramphenicol diffusion extracellular to periplasm | Nitrosochloramphenicol [extracellular space] ⇌ Nitrosochloramphenicol [periplasm] | several | - | - | -
Nitrosochloramphenicol transport, reversible, hypothetical reaction, periplasmatic | Nitrosochloramphenicol [periplasm] ⇌ Nitrosochloramphenicol [cytosol] | several | - | - | -
Transport of Ammonium ion, periplasmatic | Ammonium [periplasm] ⇌ Ammonium [cytosol] | several | - | - | -
Nitrazepam, Benzalin, Neozepam diffusion extracellular to periplasm | Nitrazepam, Benzalin, Neozepam [extracellular space] ⇌ Nitrazepam, Benzalin, Neozepam [periplasm] | several | - | - | -
Nitrazepam transport, reversible, hypothetical reaction, periplasmatic | Nitrazepam, Benzalin, Neozepam [periplasm] ⇌ Nitrazepam, Benzalin, Neozepam [cytosol] | several | - | - | -
octadecanoate (n-C18:0) diffusion extracellular to periplasm | octadecanoate (n-C18:0) [extracellular space] ⇌ octadecanoate (n-C18:0) [periplasm] | several | - | - | -
Fatty Acid Transport via Diffusion, periplasmatic | octadecanoate (n-C18:0) [periplasm] ⇌ octadecanoate (n-C18:0) [cytosol] | several | - | - | -
Orotate Transporter, periplasmatic | H+ [periplasm] + Orotate [periplasm] → H+ [cytosol] + Orotate [cytosol] | several | - | - | -
Lead diffusion extracellular to periplasm | Lead [extracellular space] ⇌ Lead [periplasm] | several | - | - | -
Lead (Pb+2) ABC transporter, periplasmatic | ATP [cytosol] + H2O [cytosol] + Lead [cytosol] → ADP [cytosol] + H+ [cytosol] + Lead [periplasm] + phosphate [cytosol] | several | - | - | -
p-Cresol diffusion extracellular to periplasm | p-Cresol [extracellular space] ⇌ p-Cresol [periplasm] | several | - | - | -
p-cresol transport via proton symport, periplasmatic | H+ [periplasm] + p-Cresol [periplasm] ⇌ H+ [cytosol] + p-Cresol [cytosol] | several | - | - | -
Protoheme diffusion extracellular to periplasm | Protoheme [extracellular space] ⇌ Protoheme [periplasm] | several | - | - | -
Heme transport via ABC system, periplasmatic | ATP [cytosol] + H2O [cytosol] + Protoheme [periplasm] → ADP [cytosol] + H+ [cytosol] + Protoheme [cytosol] + phosphate [cytosol] | several | - | - | -
L-phenylalanine diffusion extracellular to periplasm | L-phenylalanine [extracellular space] ⇌ L-phenylalanine [periplasm] | several | - | - | -
Pimelate diffusion extracellular to periplasm | Pimelate [extracellular space] ⇌ Pimelate [periplasm] | several | - | - | -
pimelate transport via diffusion, reversible, periplasmatic | Pimelate [periplasm] ⇌ Pimelate [cytosol] | several | - | - | -
phosphate transport via ABC system, periplasmatic | ATP [cytosol] + H2O [cytosol] + phosphate [periplasm] → ADP [cytosol] + H+ [cytosol] + 2 phosphate [cytosol] | several | - | - | -
PIt7ir, periplasmatic | 3 Sodium [periplasm] + phosphate [periplasm] → 3 Sodium [cytosol] + phosphate [cytosol] | several | - | - | -
(R)-Pantothenate diffusion extracellular to periplasm | (R)-Pantothenate [extracellular space] ⇌ (R)-Pantothenate [periplasm] | several | - | - | -
Pantothenate transport via ECF transporter, periplasmatic | ATP [cytosol] + H2O [cytosol] + (R)-Pantothenate [periplasm] → ADP [cytosol] + H+ [cytosol] + phosphate [cytosol] + (R)-Pantothenate [cytosol] | several | - | - | -
L-proline diffusion extracellular to periplasm | L-proline [extracellular space] ⇌ L-proline [periplasm] | several | - | - | -
proline transporter, periplasmatic | Sodium [periplasm] + L-proline [periplasm] ⇌ Sodium [cytosol] + L-proline [cytosol] | several | - | - | -
Pyridoxamine transport via ECF transporter, periplasmatic | ATP [cytosol] + H2O [cytosol] + Pyridoxamine [periplasm] → ADP [cytosol] + H+ [cytosol] + phosphate [cytosol] + Pyridoxamine [cytosol] | several | - | - | -
Pyridoxine transport via ECF transporter, periplasmatic | ATP [cytosol] + H2O [cytosol] + Pyridoxine [periplasm] → ADP [cytosol] + H+ [cytosol] + phosphate [cytosol] + Pyridoxine [cytosol] | several | - | - | -
Transport of Pyridoxal , periplasmatic | Pyridoxal [periplasm] ⇌ Pyridoxal [cytosol] | several | - | - | -
R406 diffusion extracellular to periplasm | R406 [extracellular space] ⇌ R406 [periplasm] | several | - | - | -
R788 (Fostamatinib) diffusion extracellular to periplasm | R788 (Fostamatinib) [extracellular space] ⇌ R788 (Fostamatinib) [periplasm] | several | - | - | -
Riboflavin diffusion extracellular to periplasm | Riboflavin [extracellular space] ⇌ Riboflavin [periplasm] | several | - | - | -
riboflavin transport in via proton symport reversible, periplasmatic | H+ [periplasm] + Riboflavin [periplasm] ⇌ H+ [cytosol] + Riboflavin [cytosol] | several | - | - | -
Riboflavin Transport (ATP Dependent), periplasmatic | ATP [cytosol] + H2O [cytosol] + Riboflavin [periplasm] → ADP [cytosol] + H+ [cytosol] + phosphate [cytosol] + Riboflavin [cytosol] | several | - | - | -
D-glucitol diffusion extracellular to periplasm | D-glucitol [extracellular space] ⇌ D-glucitol [periplasm] | several | - | - | -
L-serine diffusion extracellular to periplasm | L-serine [extracellular space] ⇌ L-serine [periplasm] | several | - | - | -
succinate transport via proton symport, periplasmatic | H+ [periplasm] + Succinate [periplasm] ⇌ H+ [cytosol] + Succinate [cytosol] | several | - | - | -
Thymidine diffusion extracellular to periplasm | Thymidine [extracellular space] ⇌ Thymidine [periplasm] | several | - | - | -
Thymidine Transport in via Proton Symport Reversible, periplasmatic | H+ [periplasm] + Thymidine [periplasm] ⇌ H+ [cytosol] + Thymidine [cytosol] | several | - | - | -
L-tryptophan diffusion extracellular to periplasm | L-tryptophan [extracellular space] ⇌ L-tryptophan [periplasm] | several | - | - | -
tetradecanoate (n-C14:0) diffusion extracellular to periplasm | tetradecanoate (n-C14:0) [extracellular space] ⇌ tetradecanoate (n-C14:0) [periplasm] | several | - | - | -
L-tyrosine diffusion extracellular to periplasm | L-tyrosine [extracellular space] ⇌ L-tyrosine [periplasm] | several | - | - | -
L-valine diffusion extracellular to periplasm | L-valine [extracellular space] ⇌ L-valine [periplasm] | several | - | - | -
L-Valine Transport in via Sodium Symport, periplasmatic | Sodium [periplasm] + L-valine [periplasm] → Sodium [cytosol] + L-valine [cytosol] | several | - | - | -
xanthine transport in via proton symport, periplasmatic | H+ [periplasm] + Xanthine [periplasm] ⇌ H+ [cytosol] + Xanthine [cytosol] | several | - | - | -
Zinc diffusion extracellular to periplasm | Zinc [extracellular space] ⇌ Zinc [periplasm] | several | - | - | -
Diffusion, periplasmatic | Pyridoxal 5-phosphate [periplasm] ⇌ Pyridoxal 5-phosphate [cytosol] | several | - | - | -
Active Transport, periplasmatic | Citrate [periplasm] + H+ [periplasm] ⇌ Citrate [cytosol] + H+ [cytosol] | several | - | - | -
Major Facilitator(MFS) TCDB:2.A.1.14.6, periplasmatic | Chloride [periplasm] ⇌ Chloride [cytosol] | several | - | - | -
Copper transport via ABC system, periplasmatic | ATP [cytosol] + Cu2+ [periplasm] + H2O [cytosol] → ADP [cytosol] + Cu2+ [cytosol] + H+ [cytosol] + phosphate [cytosol] | several | - | - | -
Copper export via ATPase, periplasmatic | ATP [cytosol] + Cu2+ [cytosol] + H2O [cytosol] → ADP [cytosol] + Cu2+ [periplasm] + H+ [cytosol] + phosphate [cytosol] | several | - | - | -

Subsystem: Transport, periplasmatic